Pathway: Naphthalene degradation - Bacillus sp. BS34A
KEGG pathway bacl00626
Organism: Bacillus sp. BS34A (Prokaryotes > Bacteria > Bacilli > Bacillus)
Genes are placed on KEGG's reference pathway by orthology. The organism may not use every step.
Class: Metabolism > Xenobiotics biodegradation and metabolism

## Reactions
* 1-Hydroxymethylnaphthalene => 1-Naphthaldehyde. 1-Hydroxymethylnaphthalene + NAD+ <=> 1-Naphthaldehyde + NADH + H+ (R06917, EC 1.1.1.1). Catalysed by S-(hydroxymethyl)glutathione dehydrogenase / alcohol dehydrogenase: adhB (BS34A_29430).
* (2-Naphthyl)methanol => 2-Naphthaldehyde. (2-Naphthyl)methanol + NAD+ <=> 2-Naphthaldehyde + NADH + H+ (R06927, EC 1.1.1.1). Catalysed by S-(hydroxymethyl)glutathione dehydrogenase / alcohol dehydrogenase: adhB.
